# Cardiolipin Biosynthesis CL(14:0/18:1(11Z)/18:1(9Z)/22:1(9Z)) (SMP0008422, PW009280)

Organism: Saccharomyces cerevisiae
Category: Metabolite Pathway / Metabolic

## Description
The biosynthesis of cardiolipin (CL) begins in the endoplasmic reticulum. Glycerone phosphate interacts with an NADPH resulting in the release of NADP and glycerol 3-phosphate. Glycerol 3-phosphate reacts with glycerol-3-phosphate O-acyltransferase resulting in the release of 1-acyl-sn-glycerol 3-phosphate (lysophosphatidic acid or LysoPA). The resulting compound reacts with an acyl-CoA via lysophosphatidate acyltransferase, resulting in the release of a phosphatidic acid (PA or 1,2-diacyl-sn-glycerol 3-phosphate). Phosphatidic acid is transported to the mitochondrial outer membrane. Once in, it gets transported into the mitochondrial inner membrane. The phosphatidic acid reacts with cytidine triphosphate through a phosphatidate cytidyltransferase resulting in the release of a CDP-diacylglycerol (CDP-DG). The resulting compound reacts with a glycerol 3-phosphate through a CDP-diacylglycerol-glycerol-3-phosphate 3-phosphatidyltransferase resulting in the release of cytidine monophosphate and phosphatidylglycerophosphate (PGP). PGP reacts with phosphatidylglycerophosphatase GEP4 resulting in the release of phosphatidylglycerol (PG). PG reacts with a CDP-DG through a cardiolipin synthase resulting in the release of CL and cytidine monophosphate. Cardiolipin remodelling begins with the removal of an acyl chain to form 1-monolysocardiolipin (1-MLCL) via the lipase Cld1p. This is followed by the enzyme Taz1p transferring an acyl chain from a phospholipid (e.g. phosphatidylcholine) to reform cardiolipin.

## Steps
1. Hydrogen Ion + Glycerone phosphate + NADPH => NADP + Glycerol 3-phosphate
2. (2E)-Hexadecenoyl-CoA + Glycerol 3-phosphate => Coenzyme A + 1-palmitoylglycerol 3-phosphate; catalyst: Glycerol-3-phosphate O-acyltransferase (GPT2, SCT1)
3. Palmityl-CoA + 1-palmitoylglycerol 3-phosphate => Coenzyme A + PA(14:0/18:1(11Z)); catalyst: oleoyl-CoA: lysophosphatidate acyltransferase (LOA1, ALE1, TGL4, SLC1, TGL5)
4. Transport: PA(14:0/18:1(11Z)) [Mitochondrial Outer Membrane] => PA(14:0/18:1(11Z)) [Inner Membrane]; transporter: Ups1/Mdm35p heterodimer (UPS1, MDM35)
5. Transport: PA(14:0/18:1(11Z)) [Endoplasmic Reticulum] => PA(14:0/18:1(11Z)) [Mitochondrial Outer Membrane]; transporter: ERMES COMPLEX (MMM1, MDM12, MDM10, MDM34)
6. Cytidine triphosphate + Hydrogen Ion + PA(14:0/18:1(11Z)) => CDP-DG(14:0/18:1(11Z)) + Pyrophosphate; catalyst: Phosphatidate cytidylyltransferase (CDS1, TAM41); EC 2.7.7.41
7. CDP-DG(14:0/18:1(11Z)) + Glycerol 3-phosphate => Cytidine monophosphate + Hydrogen Ion + PGP(14:0/18:1(11Z)); catalyst: CDP-diacylglycerol--glycerol-3-phosphate 3-phosphatidyltransferase (PGS1); EC 2.7.8.5
8. Water + PGP(14:0/18:1(11Z)) => Phosphate + PG(14:0/18:1(11Z)); catalyst: Phosphatidylglycerophosphatase GEP4, mitochondrial (GEP4); EC 3.1.3.27
9. CDP-DG(18:1(9Z)/22:1(9Z)) + PG(14:0/18:1(11Z)) => Cytidine monophosphate + Hydrogen Ion + CL(14:0/18:1(11Z)/18:1(9Z)/22:1(9Z)); catalyst: Cardiolipin synthase (CMP-forming) (CRD1); EC 2.7.8.41
10. CL(14:0/18:1(11Z)/18:1(9Z)/22:1(9Z)) => CL(14:0/18:1(11Z)/18:1(9Z)/22:1(9Z)) (the change is not specified)
11. CL(14:0/18:1(11Z)/18:1(9Z)/22:1(9Z)) => 1-MLCL(0:0/16:0/16:0/16:0); catalyst: lipase Cldp1 (CENPK1137D_3078)
12. 1-MLCL(0:0/16:0/16:0/16:0) => 2-MLCL(16:0/16:0/16:0/0:0)
13. 2-MLCL(16:0/16:0/16:0/0:0) => 2-MLCL(16:0/16:0/16:0/0:0) (the change is not specified)
14. 2-MLCL(16:0/16:0/16:0/0:0) => CL(14:0/18:1(11Z)/18:1(9Z)/22:1(9Z)); catalyst: transacylase Taz1p (CENPK1137D_1833)

## Proteins
Glycerol-3-phosphate O-acyltransferase 2 (GPT2, P36148); Glycerol-3-phosphate O-acyltransferase 1 (SCT1, P32784); acyl-CoA:lyso-phospholipid acyltransferase (ALE1, Q08548); Probable 1-acyl-sn-glycerol-3-phosphate acyltransferase (SLC1, P33333); Lipase 4 (TGL4, P36165); Lysophosphatidic acid:oleoyl-CoA acyltransferase 1 (LOA1, Q06508); Lipase 5 (TGL5, Q12043); CDP-diacylglycerol--glycerol-3-phosphate 3-phosphatidyltransferase (PGS1, P25578); Phosphatidate cytidylyltransferase, mitochondrial (TAM41, P53230); Phosphatidylglycerophosphatase GEP4, mitochondrial (GEP4, P38812); Protein UPS1, mitochondrial (UPS1, Q05776); Mitochondrial distribution and morphology protein 34 (MDM34, P53083); Phosphatidate cytidylyltransferase (CDS1, P38221); Mitochondrial distribution and morphology protein 35 (MDM35, O60200); Maintenance of mitochondrial morphology protein 1 (MMM1, P41800); Mitochondrial distribution and morphology protein 10 (MDM10, P18409); Mitochondrial distribution and morphology protein 12 (MDM12, Q92328); Cardiolipin synthase (CMP-forming) (CRD1, Q07560); lipase Cldp1 (CENPK1137D_3078, N1P9W4); transacylase Taz1p (CENPK1137D_1833, N1NWI7)

## Metabolites
(2E)-Hexadecenoyl-CoA; 1-MLCL(0:0/16:0/16:0/16:0); 1-palmitoylglycerol 3-phosphate; 2-MLCL(16:0/16:0/16:0/0:0); CDP-DG(14:0/18:1(11Z)); CDP-DG(18:1(9Z)/22:1(9Z)); CL(14:0/18:1(11Z)/18:1(9Z)/22:1(9Z)); Coenzyme A; Cytidine monophosphate; Cytidine triphosphate; Glycerol 3-phosphate; Glycerone phosphate; Hydrogen Ion; NADP; NADPH; PA(14:0/18:1(11Z)); PG(14:0/18:1(11Z)); PGP(14:0/18:1(11Z)); Palmityl-CoA; Phosphate; Pyrophosphate; Water

## References
PMID 8196651, PMID 7961476, PMID 15210723, PMID 7476212, PMID 8789261, PMID 9169874, PMID 11544256, PMID 8196765, PMID 24374639, PMID 7608137, PMID 1332308, PMID 8972579, PMID 8203164